Path2Models BMID000000140668: Biosynthesis of unsaturated fatty acids
Organism: Arthrobacter aurescens (strain TC1)
10 reactions and 13 genes.
The model assigns no subsystems; reactions are grouped by the KEGG pathway of their KEGG reaction, so a group may be only a fragment of its pathway. Arrows are two-way because the pipeline did not curate directions.

- H2O + (2E)-Octadecenoyl-[acp] <=> 3-Hydroxyoctadecanoyl-[acp] in the intracellular. R07764 (EC 4.2.1.134), encoded by AAur_2333.
- H(+) + 3-Oxostearoyl-[acp] + NADPH <=> 3-Hydroxyoctadecanoyl-[acp] + NADP(+) in the intracellular. R07763 (EC 1.1.1.100), encoded by AAur_0961 or AAur_1076 or AAur_2120 or AAur_2141 or AAur_2331.
- H(+) + 3-oxooctadecanoyl-CoA(4-) + NADPH <=> 3-hydroxyoctadecanoyl-CoA(4-) + NADP(+) in the intracellular. R07759 (EC 1.1.1.-, 1.1.1.211, 1.1.1.330), encoded by AAur_0961 or AAur_1076 or AAur_2120 or AAur_2141 or AAur_2331.
- H2O + trans-2-octadecenoyl-CoA(4-) <=> 3-hydroxyoctadecanoyl-CoA(4-) in the intracellular. R07760 (EC 4.2.1.-, 4.2.1.134, 4.2.1.17, 4.2.1.74), no gene assigned.
- CO(2) + 3-Oxostearoyl-[acp] + holo-[acyl-carrier protein] <=> carboxyacetyl-[acyl-carrier protein] + palmitoyl-[acyl-carrier protein] in the intracellular. R07762 (EC 2.3.1.179, 2.3.1.199, 2.3.1.41), encoded by AAur_2438.
- FAD + (6Z,9Z,12Z,15Z,18Z)-Tetracosapentaenoyl-CoA <=> FADH2 + (2E,6Z,9Z,12Z,15Z,18Z)-Tetracosahexa-2,6,9,12,15,18-enoyl-CoA in the intracellular. R07950 (EC 1.3.3.6), encoded by AAur_2138.
- H2O + stearoyl-CoA(4-) <=> H(+) + CoA + stearate in the intracellular. Stearoyl-CoA hydrolase (EC 3.1.2.2, 3.1.2.20), encoded by AAur_2394 or AAur_4031.
- H2O + oleoyl-CoA(4-) <=> H(+) + CoA + oleate in the intracellular. Oleoyl-CoA hydrolase (EC 3.1.2.-, 3.1.2.2, 3.1.2.20), encoded by AAur_2394 or AAur_4031.
- H2O + palmitoyl-CoA <=> H(+) + palmitate + CoA in the intracellular. Palmitoyl-CoA hydrolase (EC 3.1.2.2, 3.1.2.22), encoded by AAur_2394 or AAur_4031 or AAur_1687 or MetaCyc_GI59_3899_MONOMER or MetaCyc_GI59_4106_MONOMER.
- FAD + (6Z,9Z,12Z,15Z,18Z,21Z)-Tetracosahexaenoyl-CoA <=> FADH2 + (2E,6Z,9Z,12Z,15Z,18Z,21Z)-Tetracosahepta-2,6,9,12,15,18,21-enoyl- CoA in the intracellular. R07934 (EC 1.3.3.6), encoded by AAur_2138.